Glyoxylate and dicarboxylate metabolism in Homo sapiens
Subsystem of reconB (resendislab/Modeling_Heterogeneity_Cancer_Metabolism_MICOM), a genome-scale metabolic model of Homo sapiens. It holds 5 reactions and 14 genes.

- D-ribulose 1-phosphate <=> glycerone phosphate(2-) + glycolaldehyde in the cytoplasm. D-Fructose 1-phosphate D-glyceraldehyde-3-phosphate-lyase (EC 4.1.2.13), encoded by ALDOA or ALDOB or ALDOC. PMID 2996495, 6284103, 6298387.
- H2O + NAD(1-) + glycolaldehyde => 2 H+ + NADH(2-) + glycolate in the cytoplasm. Glycolaldehyde dehydrogenase (EC 1.2.1.21), encoded by ALDH1A2 or ALDH1A1 or ALDH3A2 or ALDH3A1 or ALDH1A3 or ALDH3B1 or ALDH3B2 or ALDH9A1 or ALDH7A1. PMID 11434452.
- dioxygen + glycolate => hydrogen peroxide + glyoxylate in the peroxisome. Glycolate oxidase, peroxisome (EC 1.1.3.15), encoded by HAO1 or HAO2. PMID 10777549, 4705431, 9038835.
- dioxygen + H2O + glyoxylate => H+ + hydrogen peroxide + oxalate(2-) in the peroxisome. glyoxylate oxidase, peroxisomal (EC 1.1.3.15), encoded by HAO1 or HAO2. PMID 10777549, 4705431, 9038835.
- H+ + 3-hydroxypyruvate => CO2 + glycolaldehyde in the cytoplasm. hydroxypyruvate decarboxylase (EC 4.1.1.40), no gene assigned. PMID 3778681.